Monobactam biosynthesis - Nostoc sp. ATCC 53789
KEGG pathway nost00261
Organism: Nostoc sp. ATCC 53789 (Prokaryotes > Bacteria > Cyanobacteriota > Nostoc)
Projected from a reference pathway through KEGG orthologs, so not all of it need apply to this organism.
Class: Metabolism > Biosynthesis of other secondary metabolites

[Reactions]
  L-4-Hydroxyphenylglycine + L-Arginine + L-Serine => Nocardicin G. 5 ATP + 3 L-4-Hydroxyphenylglycine + L-Arginine + L-Serine + H2O <=> 5 AMP + 5 Diphosphate + Nocardicin G + L-4-Hydroxyphenylglycyl-L-arginine (R10880). Catalysed by MbtH protein: GJB62_13740.
  L-Aspartate => 4-Phospho-L-aspartate. ATP + L-Aspartate <=> ADP + 4-Phospho-L-aspartate (R00480, EC 2.7.2.4). Catalysed by aspartate kinase: GJB62_22065.
  Sulfate => Adenylyl sulfate. ATP + Sulfate <=> Diphosphate + Adenylyl sulfate (R00529, EC 2.7.7.4). Catalysed by sulfate adenylyltransferase: sat (GJB62_12285), sat (GJB62_35205).
  Pyruvate + L-Aspartate 4-semialdehyde => (2S,4S)-4-Hydroxy-2,3,4,5-tetrahydrodipicolinate. L-Aspartate 4-semialdehyde + Pyruvate <=> (2S,4S)-4-Hydroxy-2,3,4,5-tetrahydrodipicolinate + H2O (R10147, EC 4.3.3.7). Catalysed by 4-hydroxy-tetrahydrodipicolinate synthase: dapA (GJB62_26885).
  (2S,4S)-4-Hydroxy-2,3,4,5-tetrahydrodipicolinate => 2,3,4,5-Tetrahydrodipicolinate. 2,3,4,5-Tetrahydrodipicolinate + NAD+ + H2O <=> (2S,4S)-4-Hydroxy-2,3,4,5-tetrahydrodipicolinate + NADH + H+ (R04198, EC 1.17.1.8). Catalysed by 4-hydroxy-tetrahydrodipicolinate reductase: GJB62_12490.
  (2S,4S)-4-Hydroxy-2,3,4,5-tetrahydrodipicolinate => 2,3,4,5-Tetrahydrodipicolinate. 2,3,4,5-Tetrahydrodipicolinate + NADP+ + H2O <=> (2S,4S)-4-Hydroxy-2,3,4,5-tetrahydrodipicolinate + NADPH + H+ (R04199, EC 1.17.1.8). Catalysed by 4-hydroxy-tetrahydrodipicolinate reductase: GJB62_12490.
  (S)-4-Hydroxymandelate => 4-Hydroxyphenylglyoxylate. (S)-4-Hydroxymandelate + Oxygen <=> 4-Hydroxyphenylglyoxylate + Hydrogen peroxide (R06633, EC 1.1.3.46). Catalysed by 4-hydroxymandelate oxidase: GJB62_13975.

[Other genes on the map]
  GJB62_26880: aspartate-semialdehyde dehydrogenase [K00133; EC 1.2.1.11]
